Biosynthesis of amino acids - Streptococcus agalactiae CNCTC 10/84
KEGG pathway sagn01230
Organism: Streptococcus agalactiae CNCTC 10/84 (Prokaryotes > Bacteria > Bacilli > Streptococcus)
Derived from the reference map by orthology, which does not show that the pathway is active here.
Class: Pathway map

This map presents a modular architecture of the biosynthesis pathways of twenty amino acids, which may be viewed as consisting of the core part and its extensions. The core part is the KEGG module for conversion of three-carbon compounds from glyceraldehyde-3P to pyruvate, together with the pathways around serine and glycine. This KEGG module is the most conserved one in the KEGG MODULE database and is found in almost all the completely sequenced genomes. The extensions are the pathways containing the reaction modules RM001, RM033, RM032, and RM002 for biosynthesis of branched-chain amino acids (left) and basic amino acids (bottom), and the pathways for biosynthesis of histidine and aromatic amino acids (top right). It is interesting to note that the so-called essential amino acids that cannot be synthesized in human and other organisms generally appear in these extensions. Furthermore, the bottom extension of basic amino acids appears to be most divergent containing multiple pathways for lysine biosynthesis and multiple gene sets for arginine biosynthesis.

Glycolysis, core module involving three-carbon compounds (module M00002, complete in this genome):
Step 1: Glycerone phosphate <=> D-Glyceraldehyde 3-phosphate. D-Glyceraldehyde 3-phosphate <=> Glycerone phosphate (R01015, EC 5.3.1.1). Catalysed by triosephosphate isomerase (TIM): tpiA (W903_0848).
Step 2: D-Glyceraldehyde 3-phosphate <=> 3-Phospho-D-glyceroyl phosphate. D-Glyceraldehyde 3-phosphate + Orthophosphate + NAD+ <=> 3-Phospho-D-glyceroyl phosphate + NADH + H+ (R01061, EC 1.2.1.12). Catalysed by glyceraldehyde 3-phosphate dehydrogenase (phosphorylating): gap (W903_1758).
Step 3: 3-Phospho-D-glyceroyl phosphate <=> 3-Phospho-D-glycerate. ATP + 3-Phospho-D-glycerate <=> ADP + 3-Phospho-D-glyceroyl phosphate (R01512, EC 2.7.2.3). Catalysed by phosphoglycerate kinase: W903_1756.
Step 4: 3-Phospho-D-glycerate <=> 2-Phospho-D-glycerate. 2-Phospho-D-glycerate <=> 3-Phospho-D-glycerate (R01518, EC 5.4.2.11). Catalysed by 2,3-bisphosphoglycerate-dependent phosphoglycerate mutase: W903_0849, W903_1935.
Step 5: 2-Phospho-D-glycerate <=> Phosphoenolpyruvate. 2-Phospho-D-glycerate <=> Phosphoenolpyruvate + H2O (R00658, EC 4.2.1.11). Catalysed by enolase 1/2/3: eno (W903_0740).
Step 6: Phosphoenolpyruvate => Pyruvate. ATP + Pyruvate <=> ADP + Phosphoenolpyruvate (R00200, EC 2.7.1.40). Catalysed by pyruvate kinase: pyk (W903_1009).

Threonine biosynthesis, aspartate => homoserine => threonine (module M00018, complete in this genome):
Step 1: L-Aspartate => 4-Phospho-L-aspartate. ATP + L-Aspartate <=> ADP + 4-Phospho-L-aspartate (R00480, EC 2.7.2.4). Catalysed by aspartate kinase: W903_0398.
Step 2: 4-Phospho-L-aspartate => L-Aspartate 4-semialdehyde. L-Aspartate 4-semialdehyde + Orthophosphate + NADP+ <=> 4-Phospho-L-aspartate + NADPH + H+ (R02291, EC 1.2.1.11). Catalysed by aspartate-semialdehyde dehydrogenase: asd (W903_1140).
Step 3: L-Aspartate 4-semialdehyde => L-Homoserine. L-Homoserine + NAD+ <=> L-Aspartate 4-semialdehyde + NADH + H+ (R01773, EC 1.1.1.3). Catalysed by homoserine dehydrogenase: W903_1204. Alternatively: L-Homoserine + NADP+ <=> L-Aspartate 4-semialdehyde + NADPH + H+ (R01775, EC 1.1.1.3). Catalysed by homoserine dehydrogenase: W903_1204.
Step 4: L-Homoserine => O-Phospho-L-homoserine. ATP + L-Homoserine <=> ADP + O-Phospho-L-homoserine (R01771, EC 2.7.1.39). Catalysed by homoserine kinase: thrB (W903_1203).
Step 5: O-Phospho-L-homoserine => L-Threonine. O-Phospho-L-homoserine + H2O <=> L-Threonine + Orthophosphate (R01466, EC 4.2.3.1). Catalysed by threonine synthase: thrC (W903_0091).

Pentose phosphate pathway, non-oxidative phase, fructose-6P => ribose-5P (module M00007, complete in this genome):
Step 1: D-Fructose 6-phosphate + D-Glyceraldehyde 3-phosphate <=> D-Erythrose 4-phosphate + D-Xylulose 5-phosphate (R01067, EC 2.2.1.1). Catalysed by transketolase: W903_0262, W903_0263, tkt (W903_0334).
Step 2: D-Erythrose 4-phosphate + D-Fructose 6-phosphate <=> Sedoheptulose 7-phosphate + D-Glyceraldehyde 3-phosphate. Sedoheptulose 7-phosphate + D-Glyceraldehyde 3-phosphate <=> D-Erythrose 4-phosphate + D-Fructose 6-phosphate (R08575, EC 2.2.1.2). Catalysed by transaldolase: fsa (W903_1799).
Step 3: Sedoheptulose 7-phosphate + D-Glyceraldehyde 3-phosphate <=> D-Ribose 5-phosphate + D-Xylulose 5-phosphate (R01641, EC 2.2.1.1). Catalysed by transketolase: W903_0262, W903_0263, tkt.
Step 4: D-Xylulose 5-phosphate <=> D-Ribulose 5-phosphate. D-Ribulose 5-phosphate <=> D-Xylulose 5-phosphate (R01529, EC 5.1.3.1). Catalysed by ribulose-phosphate 3-epimerase: rpe (W903_1766).
Step 5: D-Ribulose 5-phosphate <=> D-Ribose 5-phosphate. D-Ribose 5-phosphate <=> D-Ribulose 5-phosphate (R01056, EC 5.3.1.6). Catalysed by ribose 5-phosphate isomerase A: rpiA (W903_1266).

Serine biosynthesis, glycerate-3P => serine (module M00020, complete in this genome):
Step 1: 3-Phospho-D-glycerate <=> 3-Phosphonooxypyruvate. 3-Phospho-D-glycerate + NAD+ <=> 3-Phosphonooxypyruvate + NADH + H+ (R01513, EC 1.1.1.95). Catalysed by D-3-phosphoglycerate dehydrogenase / 2-oxoglutarate reductase: W903_1566.
Step 2: 3-Phosphonooxypyruvate <=> O-Phospho-L-serine. O-Phospho-L-serine + 2-Oxoglutarate <=> 3-Phosphonooxypyruvate + L-Glutamate (R04173, EC 2.6.1.52). Catalysed by phosphoserine aminotransferase: serC (W903_1568).
Step 3: O-Phospho-L-serine => L-Serine. O-Phospho-L-serine + H2O <=> L-Serine + Orthophosphate (R00582, EC 3.1.3.3). Catalysed by phosphoserine phosphatase: serB (W903_0737).

Proline biosynthesis, glutamate => proline (module M00015, complete in this genome):
Step 1: L-Glutamate => L-Glutamyl 5-phosphate. ATP + L-Glutamate <=> ADP + L-Glutamyl 5-phosphate (R00239, EC 2.7.2.11). Catalysed by glutamate 5-kinase: proB (W903_0339).
Step 2: L-Glutamyl 5-phosphate => L-Glutamate 5-semialdehyde. L-Glutamate 5-semialdehyde + Orthophosphate + NADP+ <=> L-Glutamyl 5-phosphate + NADPH + H+ (R03313, EC 1.2.1.41). Catalysed by glutamate-5-semialdehyde dehydrogenase: proA (W903_0340).
Step 3: L-Glutamate 5-semialdehyde => (S)-1-Pyrroline-5-carboxylate. L-Glutamate 5-semialdehyde <=> (S)-1-Pyrroline-5-carboxylate + H2O (R03314). Non-enzymatic.
Step 4: (S)-1-Pyrroline-5-carboxylate => L-Proline. L-Proline + NADP+ <=> (S)-1-Pyrroline-5-carboxylate + NADPH + H+ (R01251, EC 1.5.1.2). Catalysed by pyrroline-5-carboxylate reductase: proC (W903_0239).

Arginine biosynthesis, ornithine => arginine (module M00844, complete in this genome):
Step 1: Carbamoyl phosphate + L-Ornithine => L-Citrulline. Carbamoyl phosphate + L-Ornithine <=> Orthophosphate + L-Citrulline (R01398, EC 2.1.3.3). Catalysed by ornithine carbamoyltransferase: W903_2029, W903_2068.
Step 2: L-Citrulline + L-Aspartate => N-(L-Arginino)succinate. ATP + L-Citrulline + L-Aspartate <=> AMP + Diphosphate + N-(L-Arginino)succinate (R01954, EC 6.3.4.5). Catalysed by argininosuccinate synthase: argG (W903_0183).
Step 3: N-(L-Arginino)succinate => L-Arginine + Fumarate. N-(L-Arginino)succinate <=> Fumarate + L-Arginine (R01086, EC 4.3.2.1). Catalysed by argininosuccinate lyase: argH (W903_0184).

Cysteine biosynthesis, serine => cysteine (module M00021, complete in this genome):
Step 1: L-Serine => O-Acetyl-L-serine. L-Serine + Acetyl-CoA <=> O-Acetyl-L-serine + CoA (R00586, EC 2.3.1.30). Catalysed by serine O-acetyltransferase: cysE (W903_0268).
Step 2: O-Acetyl-L-serine + Hydrogen sulfide => L-Cysteine. O-Acetyl-L-serine + Hydrogen sulfide <=> L-Cysteine + Acetate (R00897, EC 2.5.1.47). Catalysed by cysteine synthase: cysK (W903_0388).

Methionine biosynthesis, aspartate => homoserine => methionine (module M00017, partly present):
Step 1: L-Aspartate => 4-Phospho-L-aspartate. Reaction R00480 (W903_0398), as in step 1 of module M00018.
Step 2: 4-Phospho-L-aspartate => L-Aspartate 4-semialdehyde. Reaction R02291 (asd), as in step 2 of module M00018.
Step 3: L-Aspartate 4-semialdehyde => L-Homoserine. Reaction R01773 (W903_1204), as in step 3 of module M00018. Alternatively: Reaction R01775 (W903_1204), as in step 3 of module M00018.
Step 4: L-Homoserine => O-Succinyl-L-homoserine. Reaction R01777. No gene is listed for this step.
Step 5: O-Succinyl-L-homoserine => L-Cystathionine. Reaction R03260. No gene is listed for this step.
Step 6: From the product of step 3: L-Homoserine => O-Phospho-L-homoserine. Reaction R01771 (thrB), as in step 4 of module M00018.
Step 7: O-Phospho-L-homoserine => L-Cystathionine. Reaction R13363. No gene is listed for this step.
Step 8: L-Cystathionine => L-Homocysteine. L-Cystathionine + H2O <=> L-Homocysteine + Ammonia + Pyruvate (R01286, EC 4.4.1.13). Catalysed by cysteine-S-conjugate beta-lyase: W903_1583.
Step 9: L-Homocysteine => L-Methionine. 5-Methyltetrahydrofolate + L-Homocysteine <=> Tetrahydrofolate + L-Methionine (R00946, EC 2.1.1.13). Catalysed by methionine synthase / methylenetetrahydrofolate reductase (NADH): W903_1954. Alternatively: 5-Methyltetrahydropteroyltri-L-glutamate + L-Homocysteine <=> Tetrahydropteroyltri-L-glutamate + L-Methionine (R04405, EC 2.1.1.14). Catalysed by 5-methyltetrahydropteroyltriglutamate--homocysteine methyltransferase: metE (W903_1955).

Shikimate pathway, phosphoenolpyruvate + erythrose-4P => chorismate (module M00022, partly present):
Step 1: Phosphoenolpyruvate + D-Erythrose 4-phosphate => 2-Dehydro-3-deoxy-D-arabino-heptonate 7-phosphate. Phosphoenolpyruvate + D-Erythrose 4-phosphate + H2O <=> 2-Dehydro-3-deoxy-D-arabino-heptonate 7-phosphate + Orthophosphate (R01826, EC 2.5.1.54). Catalysed by 3-deoxy-7-phosphoheptulonate synthase: W903_1677.
Step 2: 2-Dehydro-3-deoxy-D-arabino-heptonate 7-phosphate => 3-Dehydroquinate. 2-Dehydro-3-deoxy-D-arabino-heptonate 7-phosphate <=> 3-Dehydroquinate + Orthophosphate (R03083, EC 4.2.3.4). Catalysed by 3-dehydroquinate synthase: aroB (W903_1394).
Step 3: 3-Dehydroquinate => 3-Dehydroshikimate. 3-Dehydroquinate <=> 3-Dehydroshikimate + H2O (R03084, EC 4.2.1.10). Catalysed by 3-dehydroquinate dehydratase I: aroD (W903_1395).
Step 4: 3-Dehydroshikimate => Shikimate. Reaction R02413. No gene is listed for this step.
Step 5: Shikimate => Shikimate 3-phosphate. ATP + Shikimate <=> ADP + Shikimate 3-phosphate (R02412, EC 2.7.1.71). Catalysed by shikimate kinase: W903_0743.
Step 6: Shikimate 3-phosphate => 5-O-(1-Carboxyvinyl)-3-phosphoshikimate. Phosphoenolpyruvate + Shikimate 3-phosphate <=> Orthophosphate + 5-O-(1-Carboxyvinyl)-3-phosphoshikimate (R03460, EC 2.5.1.19). Catalysed by 3-phosphoshikimate 1-carboxyvinyltransferase: aroA (W903_0742).
Step 7: 5-O-(1-Carboxyvinyl)-3-phosphoshikimate => Chorismate. 5-O-(1-Carboxyvinyl)-3-phosphoshikimate <=> Chorismate + Orthophosphate (R01714, EC 4.2.3.5). Catalysed by chorismate synthase: aroC (W903_1393).

Cysteine biosynthesis, methionine => cysteine (module M00609, partly present):
Step 1: L-Methionine => S-Adenosyl-L-methionine. Orthophosphate + Diphosphate + S-Adenosyl-L-methionine <=> ATP + L-Methionine + H2O (R00177, EC 2.5.1.6). Catalysed by S-adenosylmethionine synthetase: metK (W903_0922).
Step 2: S-Adenosyl-L-methionine => S-Adenosyl-L-homocysteine. Reaction R10404. No gene is listed for this step.
Step 3: S-Adenosyl-L-homocysteine => S-Ribosyl-L-homocysteine. S-Adenosyl-L-homocysteine + H2O <=> S-Ribosyl-L-homocysteine + Adenine (R00194, EC 3.2.2.9). Catalysed by adenosylhomocysteine nucleosidase: mtnN (W903_1539).
Step 4: S-Ribosyl-L-homocysteine => L-Homocysteine. S-Ribosyl-L-homocysteine <=> (S)-4,5-Dihydroxypentane-2,3-dione + L-Homocysteine (R01291, EC 4.4.1.21). Catalysed by S-ribosylhomocysteine lyase: W903_0360.
Step 5: L-Homocysteine => L-Cystathionine. Reaction R10305. No gene is listed for this step.
Step 6: L-Cystathionine => L-Cysteine. Reaction R01001. No gene is listed for this step.

Formaldehyde assimilation, ribulose monophosphate pathway (module M00345, partly present):
Step 1: D-Ribulose 5-phosphate + Formaldehyde <=> D-arabino-Hex-3-ulose 6-phosphate. Reaction R05338. No gene is listed for this step.
Step 2: D-arabino-Hex-3-ulose 6-phosphate <=> D-Fructose 6-phosphate. Reaction R05339. No gene is listed for this step.
Step 3: D-Fructose 6-phosphate <=> D-Fructose 1,6-bisphosphate. ATP + D-Fructose 6-phosphate <=> ADP + D-Fructose 1,6-bisphosphate (R00756, EC 2.7.1.11). Catalysed by 6-phosphofructokinase 1: pfkA (W903_1008).
Step 4: D-Fructose 1,6-bisphosphate <=> D-Glyceraldehyde 3-phosphate. D-Fructose 1,6-bisphosphate <=> Glycerone phosphate + D-Glyceraldehyde 3-phosphate (R01068, EC 4.1.2.13). Catalysed by fructose-bisphosphate aldolase, class II: fba (W903_0185).

Further reactions:
Pyruvate => (S)-2-Acetolactate. (S)-2-Acetolactate + CO2 <=> 2 Pyruvate (R00226, EC 2.2.1.6). Catalysed by acetolactate synthase I/II/III large subunit: alsS (W903_1275).
3-Methyl-2-oxobutanoic acid <=> L-Valine. L-Valine + 2-Oxoglutarate <=> 3-Methyl-2-oxobutanoic acid + L-Glutamate (R01214, EC 2.6.1.42). Catalysed by branched-chain amino acid aminotransferase: ilvE (W903_1235).
2-Oxobutanoate => (S)-2-Aceto-2-hydroxybutanoate. Pyruvate + 2-Oxobutanoate <=> (S)-2-Aceto-2-hydroxybutanoate + CO2 (R08648, EC 2.2.1.6). Catalysed by acetolactate synthase I/II/III large subunit: alsS.
(S)-3-Methyl-2-oxopentanoic acid <=> L-Isoleucine. L-Isoleucine + 2-Oxoglutarate <=> (S)-3-Methyl-2-oxopentanoic acid + L-Glutamate (R02199, EC 2.6.1.42). Catalysed by branched-chain amino acid aminotransferase: ilvE.
N-Acetyl-L-2-amino-6-oxopimelate => N6-Acetyl-LL-2,6-diaminoheptanedioate. N6-Acetyl-LL-2,6-diaminoheptanedioate + 2-Oxoglutarate <=> N-Acetyl-L-2-amino-6-oxopimelate + L-Glutamate (R04467, EC 2.6.1.-). Catalysed by aminotransferase: W903_0052.
N-Succinyl-LL-2,6-diaminoheptanedioate => LL-2,6-Diaminoheptanedioate. N-Succinyl-LL-2,6-diaminoheptanedioate + H2O <=> Succinate + LL-2,6-Diaminoheptanedioate (R02734, EC 3.5.1.18). Catalysed by succinyl-diaminopimelate desuccinylase: W903_1634.
Chorismate => Anthranilate. Chorismate + Ammonia <=> Anthranilate + Pyruvate + H2O (R00985, EC 4.1.3.27). Catalysed by anthranilate synthase component II: W903_0585.
Chorismate => Anthranilate. Chorismate + L-Glutamine <=> Anthranilate + Pyruvate + L-Glutamate (R00986, EC 4.1.3.27). Catalysed by anthranilate synthase component II: W903_0585.
Chorismate <=> Prephenate (R01715, EC 5.4.99.5). Catalysed by chorismate mutase: W903_0716.
D-Ribose 5-phosphate => 5-Phospho-alpha-D-ribose 1-diphosphate. ATP + D-Ribose 5-phosphate <=> AMP + 5-Phospho-alpha-D-ribose 1-diphosphate (R01049, EC 2.7.6.1). Catalysed by ribose-phosphate pyrophosphokinase: prs (W903_0051), prs2 (W903_1181).
L-Aspartate => L-Asparagine. ATP + L-Aspartate + Ammonia <=> AMP + Diphosphate + L-Asparagine (R00483, EC 6.3.1.1). Catalysed by aspartate--ammonia ligase: asnA (W903_0573).
L-Glutamate => L-Glutamine. ATP + L-Glutamate + Ammonia <=> ADP + Orthophosphate + L-Glutamine (R00253, EC 6.3.1.2). Catalysed by glutamine synthetase: glnA (W903_1753).
L-Threonine <=> Glycine. L-Threonine <=> Glycine + Acetaldehyde (R00751, EC 4.1.2.48). Catalysed by threonine aldolase: W903_1746.
Glycine <=> L-Serine. 5,10-Methylenetetrahydrofolate + Glycine + H2O <=> Tetrahydrofolate + L-Serine (R00945, EC 2.1.2.1). Catalysed by glycine hydroxymethyltransferase: W903_1159.
L-Serine => Pyruvate. L-Serine <=> Pyruvate + Ammonia (R00220, EC 4.3.1.17). Catalysed by L-serine dehydratase: sdaAB (W903_2048), sdaAA (W903_2049).
2-Oxoglutarate <=> L-Glutamate. L-Alanine + 2-Oxoglutarate <=> Pyruvate + L-Glutamate (R00258, EC 2.6.1.2). Catalysed by alanine-synthesizing transaminase: W903_1667.
(S)-1-Pyrroline-5-carboxylate => L-Proline. L-Proline + NAD+ <=> (S)-1-Pyrroline-5-carboxylate + NADH + H+ (R01248, EC 1.5.1.2). Catalysed by pyrroline-5-carboxylate reductase: proC.
O-Phospho-L-serine => L-Cysteine. O-Phospho-L-serine + Hydrogen sulfide <=> L-Cysteine + Orthophosphate (R07274, EC 2.5.1.47). Catalysed by cysteine synthase: cysK.
L-Leucine <=> 4-Methyl-2-oxopentanoate. L-Leucine + 2-Oxoglutarate <=> 4-Methyl-2-oxopentanoate + L-Glutamate (R01090, EC 2.6.1.42). Catalysed by branched-chain amino acid aminotransferase: ilvE.

Modules complete in this genome:
Serine biosynthesis, glycerate-3P => serine (M00020)
Cysteine biosynthesis, serine => cysteine (M00021)
Glycolysis, core module involving three-carbon compounds (M00002)
PRPP biosynthesis, ribose-5P => PRPP (M00005)
Pentose phosphate pathway, non-oxidative phase, fructose-6P => ribose-5P (M00007)
Proline biosynthesis, glutamate => proline (M00015)
Threonine biosynthesis, aspartate => homoserine => threonine (M00018)
Arginine biosynthesis, ornithine => arginine (M00844)
